Organism: Homo sapiens
Category: Metabolic

Description:
A triglyceride (TG, triacylglycerol, TAG, or triacylglyceride) is an ester derived from glycerol and three fatty acids. Triglycerides are the main constituents of body fat in humans and other animals, as well as vegetable fat. They are also present in the blood to enable the bidirectional transference of adipose fat and blood glucose from the liver, and are a major component of human skin oils. (Wikipedia) De novo biosynthesis of triglycerides is also known as the phosphatidic acid pathway, and it is mainly associated with the liver and adipose tissue. All membrane-localized enzymes are coloured dark green in the image. First, dihydroxyacetone phosphate (or glycerone phosphate) from glycolysis is used by the cytosolic enzyme glycerol-3-phosphate dehydrogenase [NAD(+)] to synthesize sn-glycerol 3-phosphate. Second, the mitochondrial outer membrane enzyme glycerol-3-phosphate acyltransferase esterifies an acyl-group to the sn-1 position of sn-glycerol 3-phosphate to form 1-acyl-sn-glycerol 3-phosphate (lysophosphatidic acid or LPA). The next three steps are localized to the endoplasmic reticulum membrane. The enzyme 1-acyl-sn-glycerol-3-phosphate acyltransferase converts LPA into phosphatidic acid (1,2-diacyl-sn-glycerol 3-phosphate) by esterifying an acyl-group to the sn-2 position of the glycerol backbone. Next, magnesium-dependent phosphatidate phosphatase catalyzes the conversion of phosphatidic acid into diacylglycerol. Last, the enzyme diacylglycerol O-acyltransferase synthesizes triacylglycerol from diacylglycerol and a fatty acyl-CoA.

Reactions and transport:
1. NADH + Dihydroxyacetone phosphate + Hydrogen Ion => NAD + Glycerol 3-phosphate; enzyme: Glycerol-3-phosphate dehydrogenase [NAD(+)], cytoplasmic (GPD1)
2. Palmityl-CoA + Glycerol 3-phosphate => Coenzyme A + LPA(16:0/0:0); enzyme: Glycerol-3-phosphate acyltransferase 1, mitochondrial (GPAM)
3. LPA(16:0/0:0) + cis-Vaccenoyl-CoA => Coenzyme A + PA(16:0/18:1(11Z)); enzyme: 1-acyl-sn-glycerol-3-phosphate acyltransferase alpha (AGPAT1)
4. Water + PA(16:0/18:1(11Z)) => DG(16:0/18:1(11Z)/0:0) + Phosphate; enzyme: Phosphatidate phosphatase LPIN1 (LPIN1)
5. Nervonoyl-CoA + DG(16:0/18:1(11Z)/0:0) => Coenzyme A + TG(16:0/18:1(11Z)/24:1(15Z)); enzyme: Diacylglycerol O-acyltransferase 1 (DGAT1)

Linked pathways:
Glycolysis via Dihydroxyacetone phosphate

Proteins:
Glycerol-3-phosphate acyltransferase 1, mitochondrial (GPAM, Q9HCL2); Glycerol-3-phosphate dehydrogenase [NAD(+)], cytoplasmic (GPD1, P21695); 1-acyl-sn-glycerol-3-phosphate acyltransferase alpha (AGPAT1, Q99943); Diacylglycerol O-acyltransferase 1 (DGAT1, O75907); Phosphatidate phosphatase LPIN1 (LPIN1, Q14693)

Metabolites:
Coenzyme A; DG(16:0/18:1(11Z)/0:0); Dihydroxyacetone phosphate; Glycerol 3-phosphate; Hydrogen Ion; LPA(16:0/0:0); NAD; NADH; Nervonoyl-CoA; PA(16:0/18:1(11Z)); Palmityl-CoA; Phosphate; TG(16:0/18:1(11Z)/24:1(15Z)); Water; cis-Vaccenoyl-CoA

References:
PMID 18238778, PMID 21873652, PMID 16214399, PMID 8944226, PMID 24549054, PMID 7772607, PMID 14702039, PMID 17974005

Pathway: De Novo Triacylglycerol Biosynthesis TG(16:0/18:1(11Z)/24:1(15Z)) (SMP0017819, PW018694)